One subsystem of Path2Models BMID000000141565, a genome-scale metabolic model of Treponema succinifaciens (strain ATCC 33096 / DSM 2489 / 6091): 2 reactions and 4 genes.
The model assigns no subsystems; reactions are grouped by the KEGG pathway of their KEGG reaction, so a group may be only a fragment of its pathway. Arrows are two-way because the pipeline did not curate directions.

reaction | equation | compartment | EC | gene rule | PMID
L-ribulose-5-phosphate 4-epimerase | D-xylulose 5-phosphate(2-) <-> L-ribulose 5-phosphate(2-) | intracellular | 5.1.3.4 | araD or MetaCyc_GHSS_2394_MONOMER | -
UDP-glucose:NAD+ 6-oxidoreductase | H2O + UDP-D-glucose(2-) + 2 NAD(+) <-> 3 H(+) + 2 NADH(2-) + UDP-alpha-D-glucuronate(3-) | intracellular | 1.1.1.22 | TRESU_RS07100 or MetaCyc_GHSS_1421_MONOMER | -

Genes: araD, MetaCyc_GHSS_2394_MONOMER, TRESU_RS07100, MetaCyc_GHSS_1421_MONOMER

Subsystem: Ascorbate and aldarate metabolism